Nitrogen Metabolism in an organism or community that the file does not name
Subsystem of target_model_Cluster14_nrps (kaist-sbml/gem), a genome-scale metabolic model of an organism or community that the file does not name. It holds 5 reactions and 10 genes.

reaction | equation | compartment | EC | gene rule | PMID
allantoinase | Allantoin + H2O => H+ + Allantoate | cytoplasm | 3.5.2.5 | XNR_RS26595 or XNR_RS02780 or XNR_RS02405 | -
allantoicase | Allantoate + H2O => Urea + (-)-Ureidoglycolate | cytoplasm | - | XNR_RS21300 | -
nitric oxide dioxygenase | 2 Nitric oxide + NADH + 2 O2 => NAD+ + H+ + 2 Nitrate | cytoplasm | 1.14.12.17 | XNR_RS07725 | -
Nitrate reductase (menaquinol-9) | Menaquinol 9 [cytoplasm] + Nitrate [cytoplasm] + 2 H+ [cytoplasm] => Nitrite [cytoplasm] + 2 H+ [extracellular] + Menaquinone 9 [cytoplasm] + H2O [cytoplasm] | several | - | (XNR_RS02030 and XNR_RS02035 and XNR_RS02040 and XNR_RS02045) or (XNR_RS02030 and XNR_RS02035 and XNR_RS02040 and XNR_RS02045) or (XNR_RS02045 and XNR_RS02040 and XNR_RS02035 and XNR_RS02030) or SCO2473 | -
nitric oxide dioxygenase | 2 O2 + 2 Nitric oxide + NADPH => H+ + NADP+ + 2 Nitrate | cytoplasm | 1.14.12.17 | XNR_RS07725 | -

Genes: XNR_RS21300, XNR_RS26595, XNR_RS02780, XNR_RS02405, XNR_RS02030, XNR_RS02035, XNR_RS02040, XNR_RS02045, SCO2473, XNR_RS07725